Arabidopsis_thaliana_SEED_model (dengxiao01/model_contorl): Nitrogen metabolism
Organism: Arabidopsis thaliana
3 reactions and 4 genes.
The model file names no subsystems; reactions are grouped by the subsystem or pathway that their identifiers have in BiGG, VMH, KEGG or MetaCyc, so a group may be only a fragment of its pathway.

1. carbonate hydro lyase carbon dioxide forming, EC 4.2.1.1
   H+ + H2CO3 <-> H2O + CO2  (cytosol_0)
   Genes: CA2 or CA1

2. carbonate hydro lyase carbon dioxide forming d0, EC 4.2.1.1
   H+ + H2CO3 <-> H2O + CO2  (stroma_0)
   Genes: CA2 or CA1

3. nitrite NAD plus oxidoreductase, EC 1.6.6.1, 1.7.1.1, 1.7.1.2
   NADH + H+ + Nitrate -> H2O + NAD + Nitrite  (cytosol_0)
   Genes: NIA2 or NIA1